# Protein export - Mesomycoplasma hyorhinis DBS 1050
KEGG pathway mhv03060
Organism: Mesomycoplasma hyorhinis DBS 1050 (Prokaryotes > Bacteria > Mycoplasmatota > Mesomycoplasma)
Derived from the reference map by orthology, which does not show that the pathway is active here.
Class: Genetic Information Processing > Folding, sorting and degradation

[Genes]
  secA (Q453_0657): preprotein translocase subunit SecA [K03070; EC 7.4.2.8]
  secG (Q453_0527): preprotein translocase subunit SecG [K03075]
  secY (Q453_0430): preprotein translocase subunit SecY [K03076]
  lspA (Q453_0146): signal peptidase II [K03101; EC 3.4.23.36]
  ffh (Q453_0457): signal recognition particle subunit SRP54 [K03106; EC 3.6.5.4]
  ftsY (Q453_0095): fused signal recognition particle receptor [K03110]
  yidC (Q453_0792): YidC/Oxa1 family membrane protein insertase [K03217]
  secDF (Q453_0161): SecD/SecF fusion protein [K12257]
